Thiamine metabolism in an organism or community that the file does not name
Subsystem of Model Exported from COBRA Toolbox (gibbslab/GSMs), a genome-scale metabolic model of an organism or community that the file does not name. It holds 15 reactions and 10 genes.
The model file names no subsystems; reactions are grouped by the subsystem or pathway that their identifiers have in BiGG, VMH, KEGG or MetaCyc, so a group may be only a fragment of its pathway.

1. rxn02485 (R03472)
   S_Adenosyl_L_methionine + Aminoimidazole ribotide -> L_Methionine + 5'_Deoxyadenosine + Formate + CO + 4_Amino_2_methyl_5_phosphomethylpyrimidine  (cytosol)
   Genes: 102594417

2. ATP:4-amino-2-methyl-5-phosphomethylpyrimidine phosphotransferase (R04509)
   ATP + 4_Amino_2_methyl_5_phosphomethylpyrimidine -> ADP + 2_Methyl_4_amino_5_hydroxymethylpyrimidine diphosphate  (cytosol)
   Genes: 102601050

3. 2-methyl-4-amino-5-hydroxymethylpyrimidine-diphosphate:2-(2-carboxy-4-methylthiazol-5-yl)ethyl phosphate 2-methyl-4-aminopyrimidine-5-methenyltransferase (R10712)
   2_Methyl_4_amino_5_hydroxymethylpyrimidine diphosphate + 2_(2_Carboxy_4_methylthiazol_5_yl)ethyl phosphate -> Diphosphate + CO2 + Thiamin monophosphate  (cytosol)
   Genes: 102601050

4. 2-Methyl-4-amino-5-hydroxymethylpyrimidine-diphosphate:4-methyl-5- (R03223)
   2_Methyl_4_amino_5_hydroxymethylpyrimidine diphosphate + 4_Methyl_5_(2_phosphoethyl)thiazole -> Diphosphate + Thiaminmonophosphate  (cytosol)
   Genes: 102601050

5. 1-Deoxy-D-xylulose-5-phosphate pyruvate-lyase (carboxylating) (R05636)
   Pyruvate + D_Glyceraldehyde 3_phosphate -> CO2 + 1_Deoxy_D_xylulose 5_phosphate  (cytosol)
   Genes: 102598525 and 102600007 and 102577792

6. R10685
   NAD+ + Sulfur donor + Glycine -> 3 H2O + Nicotinamide + ADP_5_ethyl_4_methylthiazole_2_carboxylate  (cytosol)
   Genes: 102598996

7. R10711
   H2O + ADP_5_ethyl_4_methylthiazole_2_carboxylate -> AMP + 2_(2_Carboxy_4_methylthiazol_5_yl)ethyl phosphate  (cytosol)

8. L-cysteine:[ThiI] sulfurtransferase (R07460)
   L_Cysteine + [Enzyme]_cysteine -> L_Alanine + [Enzyme]_S_sulfanylcysteine  (cytosol)
   Genes: 102582116

9. ATP:thiamin pyrophosphotransferase (R00616)
   ATP + Thiamin diphosphate -> ADP + Thiamin triphosphate  (cytosol)
   Genes: 102596818

10. thiamin phosphatase, extracellular (R02135)
   AMP + Thiamin diphosphate <-> ATP + Thiamine  (cytosol)

11. ATP:thiamin pyrophosphotransferase (R00619)
   ATP + Thiamine <-> AMP + Thiamin diphosphate  (cytosol)
   Genes: 102596818

12. Thiamin diphosphate phosphohydrolase (R00615)
   H2O + Thiamin diphosphate -> Orthophosphate + Thiamin monophosphate  (cytosol)
   Genes: 102603687

13. Thiamin hydrolase (R02133)
   H2O + Thiamine -> H+ + 4_Amino_5_hydroxymethyl_2_methylpyrimidine + 5_(2_Hydroxyethyl)_4_methylthiazole  (cytosol)

14. ATP:4-amino-5-hydroxymethyl-2-methylpyrimidine 5-phosphotransferase (R03471)
   ATP + 4_Amino_5_hydroxymethyl_2_methylpyrimidine -> ADP + 4_Amino_2_methyl_5_phosphomethylpyrimidine  (cytosol)
   Genes: 102601050

15. ATP:4-methyl-5-(2-hydroxyethyl)-thiazole 2-phosphotransferase (R04448)
   ATP + 5_(2_Hydroxyethyl)_4_methylthiazole -> ADP + 4_Methyl_5_(2_phosphoethyl)_thiazole  (cytosol)
   Genes: 102582427